A KEGG organism pathway
Organism: Halomonas sp. XH26 (Prokaryotes > Bacteria > other Gammaproteobacteria > Halomonas)
Genes are placed on KEGG's reference pathway by orthology. The organism may not use every step.
Only part of this genome's gene assignments is listed here.

[Genes]
* ligB (J4377_00280): DNA ligase (NAD+) [K01972; EC 6.5.1.2]
* ligA (J4377_03800): DNA ligase (NAD+) [K01972; EC 6.5.1.2]
* dnaB (J4377_12355): replicative DNA helicase [K02314; EC 5.6.2.3]
* polA (J4377_15295): DNA polymerase I [K02335; EC 2.7.7.7]
* dnaN (J4377_00010): DNA polymerase III subunit beta [K02338; EC 2.7.7.7]
* J4377_02965: DNA polymerase III subunit chi [K02339; EC 2.7.7.7]
* dnaX (J4377_06060): DNA polymerase III subunit gamma/tau [K02343; EC 2.7.7.7]
* J4377_00680: single-stranded DNA-binding protein [K03111]
* rnhA (J4377_08520): ribonuclease HI [K03469; EC 3.1.26.4]
* rnhB (J4377_02815): ribonuclease HII [K03470; EC 3.1.26.4]

The pathway described above: DNA replication - Halomonas sp. XH26
KEGG pathway haxh03030
Class: Genetic Information Processing > Replication and repair
